lotaustralin degradation in an organism or community that the file does not name
Subsystem of filtered-Reactions.tbl (DriesClose/Validation-PaRMMoSaHN), a genome-scale metabolic model of an organism or community that the file does not name. It holds 15 reactions and 9 genes.

reaction | equation | compartment | EC | gene rule | PMID
cellobiose glucohydrolase | H2O + CELB => 2 beta-D-Glucose | cytosol | 3.2.1.21 | KDHFCO_01005 or KDHFCO_02295 or KDHFCO_03965 or KDHFCO_05010 or KDHFCO_05015 or KDHFCO_05270 or KDHFCO_05495 or KDHFCO_07585 or KDHFCO_09030 | -
cellobiose glucohydrolase | H2O + CELB => 2 D-Glucose | cytosol | 3.2.1.21 | KDHFCO_01005 or KDHFCO_02295 or KDHFCO_03965 or KDHFCO_05010 or KDHFCO_05015 or KDHFCO_05270 or KDHFCO_05495 or KDHFCO_07585 or KDHFCO_09030 | -
beta-glucosidase (methyl-alpha-D-glucoside) | H2O + alpha-Methyl-D-glucoside <=> D-Glucose + Methanol | cytosol | 3.2.1.21 | KDHFCO_01005 or KDHFCO_02295 or KDHFCO_03965 or KDHFCO_05010 or KDHFCO_05015 or KDHFCO_05270 or KDHFCO_05495 or KDHFCO_07585 or KDHFCO_09030 | -
beta-glucosidase | H2O + beta-Methylglucoside <=> D-Glucose + Methanol | cytosol | 3.2.1.21 | KDHFCO_01005 or KDHFCO_02295 or KDHFCO_03965 or KDHFCO_05010 or KDHFCO_05015 or KDHFCO_05270 or KDHFCO_05495 or KDHFCO_07585 or KDHFCO_09030 | -
beta-D-Glucosyl-2-coumarinate glucohydrolase | H2O + beta-D-Glucosyl-2-coumarinate => D-Glucose + 2-Coumarinate | cytosol | 3.2.1.21 | KDHFCO_01005 or KDHFCO_02295 or KDHFCO_03965 or KDHFCO_05010 or KDHFCO_05015 or KDHFCO_05270 or KDHFCO_05495 or KDHFCO_07585 or KDHFCO_09030 | -
D-Glucoside glucohydrolase | H2O + D-Glucoside => D-Glucose + ROH | cytosol | 3.2.1.21 | KDHFCO_01005 or KDHFCO_02295 or KDHFCO_03965 or KDHFCO_05010 or KDHFCO_05015 or KDHFCO_05270 or KDHFCO_05495 or KDHFCO_07585 or KDHFCO_09030 | -
Cyanoglycoside glucohydrolase | H2O + Cyanoglycoside => D-Glucose + Cyanohydrin | cytosol | 3.2.1.21 | KDHFCO_01005 or KDHFCO_02295 or KDHFCO_03965 or KDHFCO_05010 or KDHFCO_05015 or KDHFCO_05270 or KDHFCO_05495 or KDHFCO_07585 or KDHFCO_09030 | -
cellobiose glucohydrolase | H2O + beta-Cellobiose => 2 beta-D-Glucose | cytosol | 3.2.1.21 | KDHFCO_01005 or KDHFCO_02295 or KDHFCO_03965 or KDHFCO_05010 or KDHFCO_05015 or KDHFCO_05270 or KDHFCO_05495 or KDHFCO_07585 or KDHFCO_09030 | -
cellobiose glucohydrolase | H2O + alpha-Cellobiose => 2 ALPHA-D-GLUCOSE | cytosol | 3.2.1.21 | KDHFCO_01005 or KDHFCO_02295 or KDHFCO_03965 or KDHFCO_05010 or KDHFCO_05015 or KDHFCO_05270 or KDHFCO_05495 or KDHFCO_07585 or KDHFCO_09030 | -
Cyanoglycoside glucohydrolase | H2O + Cyanoglycoside => beta-D-Glucose + Cyanohydrin | cytosol | 3.2.1.21 | KDHFCO_01005 or KDHFCO_02295 or KDHFCO_03965 or KDHFCO_05010 or KDHFCO_05015 or KDHFCO_05270 or KDHFCO_05495 or KDHFCO_07585 or KDHFCO_09030 | -
Cyanoglycoside glucohydrolase | H2O + Cyanoglycoside => Cyanohydrin + ALPHA-D-GLUCOSE | cytosol | 3.2.1.21 | KDHFCO_01005 or KDHFCO_02295 or KDHFCO_03965 or KDHFCO_05010 or KDHFCO_05015 or KDHFCO_05270 or KDHFCO_05495 or KDHFCO_07585 or KDHFCO_09030 | -
beta-D-Glucosyl-2-coumarinate glucohydrolase | H2O + beta-D-Glucosyl-2-coumarinate => beta-D-Glucose + 2-Coumarinate | cytosol | 3.2.1.21 | KDHFCO_01005 or KDHFCO_02295 or KDHFCO_03965 or KDHFCO_05010 or KDHFCO_05015 or KDHFCO_05270 or KDHFCO_05495 or KDHFCO_07585 or KDHFCO_09030 | -
beta-D-Glucosyl-2-coumarinate glucohydrolase | H2O + beta-D-Glucosyl-2-coumarinate => 2-Coumarinate + ALPHA-D-GLUCOSE | cytosol | 3.2.1.21 | KDHFCO_01005 or KDHFCO_02295 or KDHFCO_03965 or KDHFCO_05010 or KDHFCO_05015 or KDHFCO_05270 or KDHFCO_05495 or KDHFCO_07585 or KDHFCO_09030 | -
1,4-beta-D-Glucan glucohydrolase | H2O + Cellulose => beta-D-Glucose | cytosol | 3.2.1.21 | KDHFCO_01005 or KDHFCO_02295 or KDHFCO_03965 or KDHFCO_05010 or KDHFCO_05015 or KDHFCO_05270 or KDHFCO_05495 or KDHFCO_07585 or KDHFCO_09030 | -
Extracellular cellulose degradation | 499 H2O + Cellulose-e0 => 500 D-Glucose | extracellular space | 3.2.1.21 | KDHFCO_01005 or KDHFCO_02295 or KDHFCO_03965 or KDHFCO_05010 or KDHFCO_05015 or KDHFCO_05270 or KDHFCO_05495 or KDHFCO_07585 or KDHFCO_09030 | -

Genes: KDHFCO_01005, KDHFCO_02295, KDHFCO_03965, KDHFCO_05010, KDHFCO_05015, KDHFCO_05270, KDHFCO_05495, KDHFCO_07585, KDHFCO_09030